Pathway: Carbon metabolism - Gluconacetobacter diazotrophicus PA1 5 (JGI)
KEGG pathway gdj01200
Organism: Gluconacetobacter diazotrophicus PA1 5 (JGI) (Prokaryotes > Bacteria > Alphaproteobacteria > Gluconacetobacter)
Genes are placed on KEGG's reference pathway by orthology. The organism may not use every step.
Class: Pathway map

Carbon metabolism is the most basic aspect of life. This map presents an overall view of central carbon metabolism, where the number of carbons is shown for each compound denoted by a circle, excluding a cofactor (CoA, CoM, THF, or THMPT) that is replaced by an asterisk. The map contains carbon utilization pathways of glycolysis (map00010), pentose phosphate pathway (map00030), and citrate cycle (map00020), and six known carbon fixation pathways (map00710 and map00720) as well as some pathways of methane metabolism (map00680). The six carbon fixation pathways are: (1) reductive pentose phosphate cycle (Calvin cycle) in plants and cyanobacteria that perform oxygenic photosynthesis, (2) reductive citrate cycle in photosynthetic green sulfur bacteria and some chemolithoautotrophs, (3) 3-hydroxypropionate bi-cycle in photosynthetic green nonsulfur bacteria, two variants of 4-hydroxybutyrate pathways in Crenarchaeota called (4) hydroxypropionate-hydroxybutyrate cycle and (5) dicarboxylate-hydroxybutyrate cycle, and (6) reductive acetyl-CoA pathway in methanogenic bacteria.

Pentose phosphate pathway (Pentose phosphate cycle) (module M00004, complete in this genome):
(1) beta-D-Glucose 6-phosphate => D-Glucono-1,5-lactone 6-phosphate. beta-D-Glucose 6-phosphate + NADP+ <=> D-Glucono-1,5-lactone 6-phosphate + NADPH + H+ (R02736, EC 1.1.1.363, 1.1.1.49). Catalysed by glucose-6-phosphate 1-dehydrogenase: Gdia_2111, Gdia_2351, Gdia_3183. Alternatively: beta-D-Glucose 6-phosphate + NAD+ <=> D-Glucono-1,5-lactone 6-phosphate + NADH + H+ (R10907, EC 1.1.1.363). Catalysed by glucose-6-phosphate 1-dehydrogenase: Gdia_2111, Gdia_2351, Gdia_3183.
(2) D-Glucono-1,5-lactone 6-phosphate => 6-Phospho-D-gluconate. D-Glucono-1,5-lactone 6-phosphate + H2O <=> 6-Phospho-D-gluconate (R02035, EC 3.1.1.31). Catalysed by 6-phosphogluconolactonase: Gdia_2354; 6-phosphogluconolactonase: Gdia_0130.
(3) 6-Phospho-D-gluconate => D-Ribulose 5-phosphate. 6-Phospho-D-gluconate + NADP+ <=> D-Ribulose 5-phosphate + CO2 + NADPH + H+ (R01528, EC 1.1.1.44). Catalysed by 6-phosphogluconate dehydrogenase: Gdia_2350. Alternatively: 6-Phospho-D-gluconate + NAD+ <=> D-Ribulose 5-phosphate + CO2 + NADH + H+ (R10221, EC 1.1.1.343). Catalysed by 6-phosphogluconate dehydrogenase: Gdia_2350.
(4) D-Ribulose 5-phosphate <=> D-Xylulose 5-phosphate (R01529, EC 5.1.3.1). Catalysed by ribulose-phosphate 3-epimerase: Gdia_0626.
(5) From the product of step 3: D-Ribulose 5-phosphate <=> D-Ribose 5-phosphate. D-Ribose 5-phosphate <=> D-Ribulose 5-phosphate (R01056, EC 5.3.1.6). Catalysed by ribose 5-phosphate isomerase A: Gdia_2355.
(6) D-Ribose 5-phosphate + D-Xylulose 5-phosphate <=> Sedoheptulose 7-phosphate + D-Glyceraldehyde 3-phosphate. Sedoheptulose 7-phosphate + D-Glyceraldehyde 3-phosphate <=> D-Ribose 5-phosphate + D-Xylulose 5-phosphate (R01641, EC 2.2.1.1). Catalysed by transketolase: Gdia_0518, Gdia_2307, Gdia_2348.
(7) Sedoheptulose 7-phosphate + D-Glyceraldehyde 3-phosphate <=> D-Erythrose 4-phosphate + D-Fructose 6-phosphate (R08575, EC 2.2.1.2). Catalysed by transaldolase / glucose-6-phosphate isomerase: Gdia_2349.
(8) D-Erythrose 4-phosphate + D-Xylulose 5-phosphate <=> D-Fructose 6-phosphate + D-Glyceraldehyde 3-phosphate. D-Fructose 6-phosphate + D-Glyceraldehyde 3-phosphate <=> D-Erythrose 4-phosphate + D-Xylulose 5-phosphate (R01067, EC 2.2.1.1). Catalysed by transketolase: Gdia_0518, Gdia_2307, Gdia_2348.
(9) D-Fructose 6-phosphate <=> alpha-D-Glucose 6-phosphate. alpha-D-Glucose 6-phosphate <=> D-Fructose 6-phosphate (R13199, EC 5.3.1.9). Catalysed by transaldolase / glucose-6-phosphate isomerase: Gdia_2349.
(10) alpha-D-Glucose 6-phosphate <=> beta-D-Glucose 6-phosphate (R02739, EC 5.3.1.9). Catalysed by transaldolase / glucose-6-phosphate isomerase: Gdia_2349.

Citrate cycle (TCA cycle, Krebs cycle) (module M00009, complete in this genome):
(1) Acetyl-CoA + Oxaloacetate <=> Citrate. Citrate + CoA <=> Acetyl-CoA + H2O + Oxaloacetate (R00351, EC 2.3.3.1). Catalysed by citrate synthase: Gdia_0058.
(2) Citrate => Isocitrate. Citrate <=> cis-Aconitate + H2O (R01325, EC 4.2.1.3). Catalysed by aconitate hydratase A / 2-methylisocitrate dehydratase: Gdia_2060. Then: Isocitrate <=> cis-Aconitate + H2O (R01900, EC 4.2.1.3). Catalysed by aconitate hydratase A / 2-methylisocitrate dehydratase: Gdia_2060. Alternatively: Citrate <=> Isocitrate (R01324, EC 4.2.1.3). Catalysed by aconitate hydratase A / 2-methylisocitrate dehydratase: Gdia_2060.
(3) Isocitrate => 2-Oxoglutarate. Isocitrate + NADP+ <=> Oxalosuccinate + NADPH + H+ (R01899, EC 1.1.1.42). Catalysed by isocitrate dehydrogenase: Gdia_1117. Then: Oxalosuccinate <=> 2-Oxoglutarate + CO2 (R00268, EC 1.1.1.42). Catalysed by isocitrate dehydrogenase: Gdia_1117. Alternatively: Isocitrate + NADP+ <=> 2-Oxoglutarate + CO2 + NADPH + H+ (R00267, EC 1.1.1.42). Catalysed by isocitrate dehydrogenase: Gdia_1117. Alternatively: Isocitrate + NAD+ <=> 2-Oxoglutarate + CO2 + NADH + H+ (R00709, EC 1.1.1.41). Catalysed by isocitrate dehydrogenase (NAD+): Gdia_0214.
(4) 2-Oxoglutarate + Enzyme N6-(lipoyl)lysine => [Dihydrolipoyllysine-residue succinyltransferase] S-succinyldihydrolipoyllysine. 2-Oxoglutarate + Thiamin diphosphate <=> 3-Carboxy-1-hydroxypropyl-ThPP + CO2 (R00621, EC 1.2.4.2). Catalysed by 2-oxoglutarate dehydrogenase E1 component: Gdia_2118. Then: 3-Carboxy-1-hydroxypropyl-ThPP + Enzyme N6-(lipoyl)lysine <=> [Dihydrolipoyllysine-residue succinyltransferase] S-succinyldihydrolipoyllysine + Thiamin diphosphate (R03316, EC 1.2.4.2). Catalysed by 2-oxoglutarate dehydrogenase E1 component: Gdia_2118. Alternatively: 2-Oxoglutarate + Enzyme N6-(lipoyl)lysine <=> [Dihydrolipoyllysine-residue succinyltransferase] S-succinyldihydrolipoyllysine + CO2 (R01700, EC 1.2.4.2). Catalysed by 2-oxoglutarate dehydrogenase E1 component: Gdia_2118.
(5) [Dihydrolipoyllysine-residue succinyltransferase] S-succinyldihydrolipoyllysine => Succinyl-CoA + Enzyme N6-(dihydrolipoyl)lysine. Succinyl-CoA + Enzyme N6-(dihydrolipoyl)lysine <=> CoA + [Dihydrolipoyllysine-residue succinyltransferase] S-succinyldihydrolipoyllysine (R02570, EC 2.3.1.61). Catalysed by 2-oxoglutarate dehydrogenase E2 component (dihydrolipoamide succinyltransferase): Gdia_2119.
(6) Enzyme N6-(dihydrolipoyl)lysine => Enzyme N6-(lipoyl)lysine. Enzyme N6-(dihydrolipoyl)lysine + NAD+ <=> Enzyme N6-(lipoyl)lysine + NADH + H+ (R07618, EC 1.8.1.4). Catalysed by dihydrolipoyl dehydrogenase: Gdia_0164, Gdia_2120.
(7) Succinyl-CoA <=> Succinate. ATP + Succinate + CoA <=> ADP + Orthophosphate + Succinyl-CoA (R00405, EC 6.2.1.5). Catalysed by succinyl-CoA synthetase alpha subunit: Gdia_3397; succinyl-CoA synthetase beta subunit: Gdia_3398. Alternatively: Succinyl-CoA + Acetate <=> Acetyl-CoA + Succinate (R10343, EC 2.8.3.18). Catalysed by succinyl-CoA:acetate CoA-transferase: Gdia_0063.
(8) Succinate <=> Fumarate. Quinone + Succinate <=> Hydroquinone + Fumarate (R02164, EC 1.3.5.1). Catalysed by succinate dehydrogenase flavoprotein subunit: Gdia_2107; succinate dehydrogenase iron-sulfur subunit: Gdia_2106; succinate dehydrogenase cytochrome b subunit: Gdia_2109; succinate dehydrogenase membrane anchor subunit: Gdia_2108.
(9) Fumarate <=> (S)-Malate. (S)-Malate <=> Fumarate + H2O (R01082, EC 4.2.1.2). Catalysed by fumarate hydratase, class I: Gdia_1149; fumarate hydratase, class II: Gdia_1166.
(10) (S)-Malate => Oxaloacetate. (S)-Malate + Quinone <=> Oxaloacetate + Hydroquinone (R00361, EC 1.1.5.4). Catalysed by malate dehydrogenase (quinone): Gdia_0381.

Glycolysis, core module involving three-carbon compounds (module M00002, complete in this genome):
(1) Glycerone phosphate <=> D-Glyceraldehyde 3-phosphate. D-Glyceraldehyde 3-phosphate <=> Glycerone phosphate (R01015, EC 5.3.1.1). Catalysed by triosephosphate isomerase (TIM): Gdia_0154.
(2) D-Glyceraldehyde 3-phosphate <=> 3-Phospho-D-glyceroyl phosphate. D-Glyceraldehyde 3-phosphate + Orthophosphate + NAD+ <=> 3-Phospho-D-glyceroyl phosphate + NADH + H+ (R01061, EC 1.2.1.12). Catalysed by glyceraldehyde 3-phosphate dehydrogenase (phosphorylating): Gdia_0519.
(3) 3-Phospho-D-glyceroyl phosphate <=> 3-Phospho-D-glycerate. ATP + 3-Phospho-D-glycerate <=> ADP + 3-Phospho-D-glyceroyl phosphate (R01512, EC 2.7.2.3). Catalysed by phosphoglycerate kinase: Gdia_0520.
(4) 3-Phospho-D-glycerate <=> 2-Phospho-D-glycerate. 2-Phospho-D-glycerate <=> 3-Phospho-D-glycerate (R01518, EC 5.4.2.12). Catalysed by 2,3-bisphosphoglycerate-independent phosphoglycerate mutase: Gdia_3023.
(5) 2-Phospho-D-glycerate <=> Phosphoenolpyruvate. 2-Phospho-D-glycerate <=> Phosphoenolpyruvate + H2O (R00658, EC 4.2.1.11). Catalysed by enolase 1/2/3: Gdia_0149.
(6) Phosphoenolpyruvate => Pyruvate. ATP + Pyruvate <=> ADP + Phosphoenolpyruvate (R00200, EC 2.7.1.40). Catalysed by pyruvate kinase: Gdia_1999.

Glycine cleavage system (module M00621, complete in this genome):
(1) Glycine + Lipoylprotein <=> [Protein]-S8-aminomethyldihydrolipoyllysine + CO2 (R03425, EC 1.4.4.2). Catalysed by glycine cleavage system P protein (glycine dehydrogenase): Gdia_0532.
(2) [Protein]-S8-aminomethyldihydrolipoyllysine + Tetrahydrofolate <=> Dihydrolipoylprotein + 5,10-Methylenetetrahydrofolate + Ammonia (R04125, EC 2.1.2.10). Catalysed by glycine cleavage system T protein (aminomethyltransferase): Gdia_0534.
(3) Dihydrolipoylprotein => Lipoylprotein. Dihydrolipoylprotein + NAD+ <=> Lipoylprotein + NADH + H+ (R03815, EC 1.8.1.4). Catalysed by dihydrolipoyl dehydrogenase: Gdia_0164, Gdia_2120.
(4) From the substrate of step 2: Glycine + Tetrahydrofolate => Ammonia + 5,10-Methylenetetrahydrofolate. Glycine + Tetrahydrofolate + NAD+ <=> 5,10-Methylenetetrahydrofolate + Ammonia + CO2 + NADH + H+ (R01221, EC 1.4.1.27). Catalysed by glycine cleavage system P protein (glycine dehydrogenase): Gdia_0532; dihydrolipoyl dehydrogenase: Gdia_0164, Gdia_2120; glycine cleavage system T protein (aminomethyltransferase): Gdia_0534; glycine cleavage system H protein: Gdia_0533.

Serine biosynthesis, glycerate-3P => serine (module M00020, complete in this genome):
(1) 3-Phospho-D-glycerate => 3-Phosphonooxypyruvate. 3-Phospho-D-glycerate + NAD+ <=> 3-Phosphonooxypyruvate + NADH + H+ (R01513, EC 1.1.1.95). Catalysed by D-3-phosphoglycerate dehydrogenase / 2-oxoglutarate reductase: Gdia_0098, Gdia_2280.
(2) 3-Phosphonooxypyruvate => O-Phospho-L-serine. O-Phospho-L-serine + 2-Oxoglutarate <=> 3-Phosphonooxypyruvate + L-Glutamate (R04173, EC 2.6.1.52). Catalysed by phosphoserine aminotransferase: Gdia_0477.
(3) O-Phospho-L-serine => L-Serine. O-Phospho-L-serine + H2O <=> L-Serine + Orthophosphate (R00582, EC 3.1.3.3). Catalysed by phosphoserine phosphatase: Gdia_1777.

Cysteine biosynthesis, serine => cysteine (module M00021, complete in this genome):
(1) L-Serine => O-Acetyl-L-serine. L-Serine + Acetyl-CoA <=> O-Acetyl-L-serine + CoA (R00586, EC 2.3.1.30). Catalysed by serine O-acetyltransferase: Gdia_0595, Gdia_0860.
(2) O-Acetyl-L-serine + Hydrogen sulfide => L-Cysteine. O-Acetyl-L-serine + Hydrogen sulfide <=> L-Cysteine + Acetate (R00897, EC 2.5.1.47). Catalysed by cysteine synthase: Gdia_1275, Gdia_2177.

CAM (Crassulacean acid metabolism), light (module M00169, complete in this genome):
(1) (S)-Malate <=> Pyruvate + CO2. (S)-Malate + NADP+ <=> Pyruvate + CO2 + NADPH + H+ (R00216, EC 1.1.1.40). Catalysed by malate dehydrogenase (oxaloacetate-decarboxylating)(NADP+): Gdia_1833.
(2) Pyruvate => Phosphoenolpyruvate. ATP + Pyruvate + Orthophosphate <=> AMP + Phosphoenolpyruvate + Diphosphate (R00206, EC 2.7.9.1). Catalysed by pyruvate, orthophosphate dikinase: Gdia_2026.

Reductive pentose phosphate cycle (Calvin cycle) (module M00165, partly present):
(1) CO2 + D-Ribulose 1,5-bisphosphate => 3-Phospho-D-glycerate. Reaction R00024. No gene is listed for this step.
(2) 3-Phospho-D-glycerate <=> 3-Phospho-D-glyceroyl phosphate. Reaction R01512 (Gdia_0520), as in step 3 of module M00002.
(3) 3-Phospho-D-glyceroyl phosphate <=> D-Glyceraldehyde 3-phosphate. Reaction R01061 (Gdia_0519), as in step 2 of module M00002.
(4) D-Glyceraldehyde 3-phosphate <=> Glycerone phosphate. Reaction R01015 (Gdia_0154), as in step 1 of module M00002.
(5) D-Glyceraldehyde 3-phosphate + Glycerone phosphate <=> D-Fructose 1,6-bisphosphate. D-Fructose 1,6-bisphosphate <=> Glycerone phosphate + D-Glyceraldehyde 3-phosphate (R01068, EC 4.1.2.13). Catalysed by fructose-bisphosphate aldolase, class I: Gdia_1516.
(6) D-Fructose 1,6-bisphosphate => D-Fructose 6-phosphate. D-Fructose 1,6-bisphosphate + H2O <=> D-Fructose 6-phosphate + Orthophosphate (R00762, EC 3.1.3.11). Catalysed by fructose-1,6-bisphosphatase II / sedoheptulose-1,7-bisphosphatase: Gdia_2503.
(7) D-Fructose 6-phosphate + D-Glyceraldehyde 3-phosphate <=> D-Erythrose 4-phosphate + D-Xylulose 5-phosphate. Reaction R01067 (Gdia_0518, Gdia_2307, Gdia_2348), as in step 8 of module M00004.
(8) D-Erythrose 4-phosphate + Glycerone phosphate => Sedoheptulose 1,7-bisphosphate. Sedoheptulose 1,7-bisphosphate <=> Glycerone phosphate + D-Erythrose 4-phosphate (R01829, EC 4.1.2.13). Catalysed by fructose-bisphosphate aldolase, class I: Gdia_1516.
(9) From the product of step 7: D-Erythrose 4-phosphate + D-Fructose 6-phosphate <=> Sedoheptulose 7-phosphate + D-Glyceraldehyde 3-phosphate. Reaction R08575 (Gdia_2349), as in step 7 of module M00004.
(10) From the product of step 8: Sedoheptulose 1,7-bisphosphate => Sedoheptulose 7-phosphate. Sedoheptulose 1,7-bisphosphate + H2O <=> Sedoheptulose 7-phosphate + Orthophosphate (R01845, EC 3.1.3.11, 3.1.3.37). Catalysed by fructose-1,6-bisphosphatase II / sedoheptulose-1,7-bisphosphatase: Gdia_2503.
(11) Sedoheptulose 7-phosphate + D-Glyceraldehyde 3-phosphate <=> D-Ribose 5-phosphate + D-Xylulose 5-phosphate. Reaction R01641 (Gdia_0518, Gdia_2307, Gdia_2348), as in step 6 of module M00004.
(12) D-Ribose 5-phosphate <=> D-Ribulose 5-phosphate. Reaction R01056 (Gdia_2355), as in step 5 of module M00004.
(13) From the product of step 11: D-Xylulose 5-phosphate <=> D-Ribulose 5-phosphate. Reaction R01529 (Gdia_0626), as in step 4 of module M00004.
(14) D-Ribulose 5-phosphate => D-Ribulose 1,5-bisphosphate. Reaction R01523. No gene is listed for this step.

Glyoxylate cycle (module M00012, partly present):
(1) Acetyl-CoA + Oxaloacetate <=> Citrate. Reaction R00351 (Gdia_0058), as in step 1 of module M00009.
(2) Citrate => cis-Aconitate. Reaction R01325 (Gdia_2060), as in step 2 of module M00009.
(3) cis-Aconitate => Isocitrate. Reaction R01900 (Gdia_2060), as in step 2 of module M00009.
(4) Isocitrate => Glyoxylate. Isocitrate <=> Succinate + Glyoxylate (R00479, EC 4.1.3.1). Catalysed by isocitrate/methylisocitrate lyase: Gdia_0698.
(5) Acetyl-CoA + Glyoxylate <=> (S)-Malate. (S)-Malate + CoA <=> Acetyl-CoA + H2O + Glyoxylate (R00472, EC 2.3.3.9). Catalysed by malate synthase: Gdia_0699.
(6) (S)-Malate <=> Oxaloacetate. Reaction R00342. No gene is listed for this step.

C4-dicarboxylic acid cycle, phosphoenolpyruvate carboxykinase type (module M00170, partly present):
(1) Phosphoenolpyruvate => Oxaloacetate. Orthophosphate + Oxaloacetate <=> H2O + Phosphoenolpyruvate + CO2 (R00345, EC 4.1.1.31). Catalysed by phosphoenolpyruvate carboxylase: Gdia_3306.
(2) Oxaloacetate <=> L-Aspartate. Reaction R00355. No gene is listed for this step.
(3) L-Aspartate <=> Oxaloacetate. Reaction R00355. No gene is listed for this step.
(4) Oxaloacetate => Phosphoenolpyruvate. ATP + Oxaloacetate <=> ADP + Phosphoenolpyruvate + CO2 (R00341, EC 4.1.1.49). Catalysed by phosphoenolpyruvate carboxykinase (ATP): Gdia_1393.

Further reactions:
  Acetyl-CoA => Malonyl-CoA. ATP + Acetyl-CoA + HCO3- <=> ADP + Orthophosphate + Malonyl-CoA (R00742, EC 6.4.1.2). Catalysed by acetyl-CoA carboxylase, biotin carboxylase subunit: Gdia_2052, Gdia_2270; acetyl-CoA carboxylase carboxyl transferase subunit alpha: Gdia_0400; acetyl-CoA carboxylase carboxyl transferase subunit beta: Gdia_1964; acetyl-CoA carboxylase biotin carboxyl carrier protein: Gdia_2053, Gdia_2269, Gdia_2271.
  Crotonoyl-CoA <=> (S)-3-Hydroxybutanoyl-CoA. (S)-3-Hydroxybutanoyl-CoA <=> Crotonoyl-CoA + H2O (R03026, EC 4.2.1.150). Catalysed by short-chain-enoyl-CoA hydratase: Gdia_2377.
  Acetoacetyl-CoA <=> Acetyl-CoA. 2 Acetyl-CoA <=> CoA + Acetoacetyl-CoA (R00238, EC 2.3.1.9). Catalysed by acetyl-CoA C-acetyltransferase: Gdia_1951.
  Acetoacetyl-CoA <=> (R)-3-Hydroxybutanoyl-CoA. (R)-3-Hydroxybutanoyl-CoA + NADP+ <=> Acetoacetyl-CoA + NADPH + H+ (R01977, EC 1.1.1.36). Catalysed by acetoacetyl-CoA reductase: Gdia_3065.
  alpha-D-Glucose => alpha-D-Glucose 6-phosphate. ATP + alpha-D-Glucose <=> ADP + alpha-D-Glucose 6-phosphate (R01786, EC 2.7.1.2). Catalysed by glucokinase: Gdia_3540.
  Hydrogen peroxide => Oxygen. 2 Hydrogen peroxide <=> Oxygen + 2 H2O (R00009, EC 1.11.1.6). Catalysed by catalase: Gdia_0604, Gdia_1244, Gdia_1539.
  Glycine => L-Serine. 5,10-Methylenetetrahydrofolate + Glycine + H2O <=> Tetrahydrofolate + L-Serine (R00945, EC 2.1.2.1). Catalysed by glycine hydroxymethyltransferase: Gdia_3354.
  Acetate <=> Acetyl phosphate. ATP + Acetate <=> ADP + Acetyl phosphate (R00315, EC 2.7.2.1). Catalysed by acetate kinase: Gdia_1823.
  Acetate => Acetyl-CoA. ATP + Acetate + CoA <=> AMP + Diphosphate + Acetyl-CoA (R00235, EC 6.2.1.1). Catalysed by acetyl-CoA synthetase: Gdia_0695.
  10-Formyltetrahydrofolate => 5,10-Methenyltetrahydrofolate. 5,10-Methenyltetrahydrofolate + H2O <=> 10-Formyltetrahydrofolate + H+ (R01655, EC 3.5.4.9). Catalysed by methylenetetrahydrofolate dehydrogenase (NADP+) / methenyltetrahydrofolate cyclohydrolase: Gdia_2015.
  5,10-Methenyltetrahydrofolate => 5,10-Methylenetetrahydrofolate. 5,10-Methylenetetrahydrofolate + NADP+ <=> 5,10-Methenyltetrahydrofolate + NADPH (R01220, EC 1.5.1.5). Catalysed by methylenetetrahydrofolate dehydrogenase (NADP+) / methenyltetrahydrofolate cyclohydrolase: Gdia_2015.
  5,10-Methylenetetrahydrofolate => 5-Methyltetrahydrofolate. 5-Methyltetrahydrofolate + NAD+ <=> 5,10-Methylenetetrahydrofolate + NADH + H+ (R07168, EC 1.5.1.54). Catalysed by methylenetetrahydrofolate reductase (NADH): Gdia_0809.
  3-Oxopropanoate => Acetyl-CoA. 3-Oxopropanoate + CoA + NAD+ <=> Acetyl-CoA + CO2 + NADH + H+ (R00705, EC 1.2.1.18, 1.2.1.27). Catalysed by malonate-semialdehyde dehydrogenase (acetylating) / methylmalonate-semialdehyde dehydrogenase: Gdia_2416.
  3-Oxopropanoate => Acetyl-CoA. 3-Oxopropanoate + CoA + NADP+ <=> Acetyl-CoA + CO2 + NADPH + H+ (R00706, EC 1.2.1.18). Catalysed by malonate-semialdehyde dehydrogenase (acetylating) / methylmalonate-semialdehyde dehydrogenase: Gdia_2416.
  D-Ribose 5-phosphate <=> 5-Phospho-alpha-D-ribose 1-diphosphate. ATP + D-Ribose 5-phosphate <=> AMP + 5-Phospho-alpha-D-ribose 1-diphosphate (R01049, EC 2.7.6.1). Catalysed by ribose-phosphate pyrophosphokinase: Gdia_1089.
  (Z)-But-2-ene-1,2,3-tricarboxylate <=> (2S,3R)-3-Hydroxybutane-1,2,3-tricarboxylate. (2S,3R)-3-Hydroxybutane-1,2,3-tricarboxylate <=> (Z)-But-2-ene-1,2,3-tricarboxylate + H2O (R04425, EC 4.2.1.99). Catalysed by aconitate hydratase A / 2-methylisocitrate dehydratase: Gdia_2060.
  Pyruvate => Acetyl-CoA. Pyruvate + CoA + NAD+ <=> Acetyl-CoA + CO2 + NADH + H+ (R00209, EC 1.2.1.104). Catalysed by pyruvate dehydrogenase E1 component subunit alpha: Gdia_0161; pyruvate dehydrogenase E1 component subunit beta: Gdia_0162; dihydrolipoyl dehydrogenase: Gdia_0164, Gdia_2120; pyruvate dehydrogenase E2 component (dihydrolipoyllysine-residue acetyltransferase): Gdia_0163, Gdia_3501.
  2-Oxoglutarate => Succinyl-CoA. 2-Oxoglutarate + CoA + NAD+ <=> Succinyl-CoA + CO2 + NADH + H+ (R08549, EC 1.2.1.105). Catalysed by 2-oxoglutarate dehydrogenase E1 component: Gdia_2118; dihydrolipoyl dehydrogenase: Gdia_0164, Gdia_2120; 2-oxoglutarate dehydrogenase E2 component (dihydrolipoamide succinyltransferase): Gdia_2119.
  alpha-D-Glucose 6-phosphate <=> beta-D-Fructose 6-phosphate (R02740, EC 5.3.1.9). Catalysed by transaldolase / glucose-6-phosphate isomerase: Gdia_2349.
  L-Serine => Ammonia + Pyruvate. L-Serine <=> Pyruvate + Ammonia (R00220, EC 4.3.1.17, 4.3.1.19). Catalysed by L-serine dehydratase: Gdia_2194; threonine dehydratase: Gdia_3029.
  D-Gluconic acid => 6-Phospho-D-gluconate. ATP + D-Gluconic acid <=> ADP + 6-Phospho-D-gluconate (R01737, EC 2.7.1.12). Catalysed by gluconokinase: Gdia_2356, Gdia_3252.
  Formaldehyde => Formate. S-Formylglutathione + H2O <=> Formate + Glutathione (R00527, EC 3.1.2.12). Catalysed by S-formylglutathione hydrolase: Gdia_0080.
  Formaldehyde => Formate. S-(Hydroxymethyl)glutathione + NAD+ <=> S-Formylglutathione + NADH + H+ (R06983, EC 1.1.1.284). Catalysed by S-(hydroxymethyl)glutathione dehydrogenase / alcohol dehydrogenase: Gdia_0079.
  Links beta-D-Glucose and D-Glucono-1,5-lactone. beta-D-Glucose + NAD+ <=> D-Glucono-1,5-lactone + NADH + H+ (R01520, EC 1.1.1.47). Catalysed by glucose 1-dehydrogenase: Gdia_0840.
  Links beta-D-Glucose and D-Glucono-1,5-lactone. beta-D-Glucose + NADP+ <=> D-Glucono-1,5-lactone + NADPH + H+ (R01521, EC 1.1.1.47). Catalysed by glucose 1-dehydrogenase: Gdia_0840.

Modules complete in this genome:
  Serine biosynthesis, glycerate-3P => serine (M00020)
  Cysteine biosynthesis, serine => cysteine (M00021)
  Citrate cycle, first carbon oxidation, oxaloacetate => 2-oxoglutarate (M00010)
  Citrate cycle, second carbon oxidation, 2-oxoglutarate => oxaloacetate (M00011)
  Glycolysis, core module involving three-carbon compounds (M00002)
  Pentose phosphate pathway (Pentose phosphate cycle) (M00004)
  PRPP biosynthesis, ribose-5P => PRPP (M00005)
  Pentose phosphate pathway, oxidative phase, glucose-6P => ribulose-5P (M00006)
  Pentose phosphate pathway, non-oxidative phase, fructose-6P => ribose-5P (M00007)
  Citrate cycle (TCA cycle, Krebs cycle) (M00009)
  Glycine cleavage system (M00621)
  Pyruvate oxidation, pyruvate => acetyl-CoA (M00307)
  CAM (Crassulacean acid metabolism), light (M00169)
